Biosynthesis of secondary metabolites - Agrobacterium tumefaciens S33 (part 1 of 3)
KEGG pathway ata01110
Organism: Agrobacterium tumefaciens S33 (Prokaryotes > Bacteria > Alphaproteobacteria > Agrobacterium)
Genes are placed on KEGG's reference pathway by orthology. The organism may not use every step.
Class: Pathway map

[Valine/isoleucine biosynthesis, pyruvate => valine / 2-oxobutanoate => isoleucine (module M00019, complete in this genome)]
1) Pyruvate <=> (S)-2-Acetolactate. (S)-2-Acetolactate + CO2 <=> 2 Pyruvate (R00226, EC 2.2.1.6). Catalysed by acetolactate synthase I/II/III large subunit: AWN88_15215, AWN88_15610; acetolactate synthase I/III small subunit: AWN88_15210.
2) (S)-2-Acetolactate <=> 3-Hydroxy-3-methyl-2-oxobutanoic acid (R05071, EC 1.1.1.86). Catalysed by ketol-acid reductoisomerase: AWN88_15135.
3) 3-Hydroxy-3-methyl-2-oxobutanoic acid <=> (R)-2,3-Dihydroxy-3-methylbutanoate. (R)-2,3-Dihydroxy-3-methylbutanoate + NADP+ <=> 3-Hydroxy-3-methyl-2-oxobutanoic acid + NADPH + H+ (R04440, EC 1.1.1.86). Catalysed by ketol-acid reductoisomerase: AWN88_15135.
* Alternative to steps 2-3: (S)-2-Acetolactate => (R)-2,3-Dihydroxy-3-methylbutanoate. (R)-2,3-Dihydroxy-3-methylbutanoate + NADP+ <=> (S)-2-Acetolactate + NADPH + H+ (R04439, EC 1.1.1.86). Catalysed by ketol-acid reductoisomerase: AWN88_15135.
4) (R)-2,3-Dihydroxy-3-methylbutanoate <=> 3-Methyl-2-oxobutanoic acid. (R)-2,3-Dihydroxy-3-methylbutanoate <=> 3-Methyl-2-oxobutanoic acid + H2O (R04441, EC 4.2.1.9). Catalysed by dihydroxy-acid dehydratase: AWN88_14740.
5) 3-Methyl-2-oxobutanoic acid <=> L-Valine. L-Valine + 2-Oxoglutarate <=> 3-Methyl-2-oxobutanoic acid + L-Glutamate (R01214, EC 2.6.1.42). Catalysed by branched-chain amino acid aminotransferase: AWN88_00735, AWN88_23975.
6) New starting compound: 2-Oxobutanoate <=> (S)-2-Aceto-2-hydroxybutanoate. Pyruvate + 2-Oxobutanoate <=> (S)-2-Aceto-2-hydroxybutanoate + CO2 (R08648, EC 2.2.1.6). Catalysed by acetolactate synthase I/II/III large subunit: AWN88_15215, AWN88_15610; acetolactate synthase I/III small subunit: AWN88_15210.
7) (S)-2-Aceto-2-hydroxybutanoate <=> (R)-3-Hydroxy-3-methyl-2-oxopentanoate (R05069, EC 1.1.1.86). Catalysed by ketol-acid reductoisomerase: AWN88_15135.
8) (R)-3-Hydroxy-3-methyl-2-oxopentanoate <=> (R)-2,3-Dihydroxy-3-methylpentanoate. (R)-2,3-Dihydroxy-3-methylpentanoate + NADP+ <=> (R)-3-Hydroxy-3-methyl-2-oxopentanoate + NADPH + H+ (R05068, EC 1.1.1.86). Catalysed by ketol-acid reductoisomerase: AWN88_15135.
9) (R)-2,3-Dihydroxy-3-methylpentanoate <=> (S)-3-Methyl-2-oxopentanoic acid. (R)-2,3-Dihydroxy-3-methylpentanoate <=> (S)-3-Methyl-2-oxopentanoic acid + H2O (R05070, EC 4.2.1.9). Catalysed by dihydroxy-acid dehydratase: AWN88_14740.
10) (S)-3-Methyl-2-oxopentanoic acid <=> L-Isoleucine. L-Isoleucine + 2-Oxoglutarate <=> (S)-3-Methyl-2-oxopentanoic acid + L-Glutamate (R02199, EC 2.6.1.42). Catalysed by branched-chain amino acid aminotransferase: AWN88_00735, AWN88_23975.

[Histidine biosynthesis, PRPP => histidine (module M00026, complete in this genome)]
1) 5-Phospho-alpha-D-ribose 1-diphosphate <=> 1-(5-Phospho-D-ribosyl)-ATP. 1-(5-Phospho-D-ribosyl)-ATP + Diphosphate <=> ATP + 5-Phospho-alpha-D-ribose 1-diphosphate (R01071, EC 2.4.2.17). Catalysed by ATP phosphoribosyltransferase: hisG (AWN88_23040); ATP phosphoribosyltransferase regulatory subunit: hisZ (AWN88_23035).
2) 1-(5-Phospho-D-ribosyl)-ATP <=> Phosphoribosyl-AMP. 1-(5-Phospho-D-ribosyl)-ATP + H2O <=> Phosphoribosyl-AMP + Diphosphate (R04035, EC 3.6.1.31). Catalysed by phosphoribosyl-ATP pyrophosphohydrolase: AWN88_19220.
3) Phosphoribosyl-AMP <=> 5-(5-Phospho-D-ribosylaminoformimino)-1-(5-phosphoribosyl)-imidazole-4-carboxamide. Phosphoribosyl-AMP + H2O <=> 5-(5-Phospho-D-ribosylaminoformimino)-1-(5-phosphoribosyl)-imidazole-4-carboxamide (R04037, EC 3.5.4.19). Catalysed by phosphoribosyl-AMP cyclohydrolase: AWN88_13690.
4) 5-(5-Phospho-D-ribosylaminoformimino)-1-(5-phosphoribosyl)-imidazole-4-carboxamide <=> N-(5'-Phospho-D-1'-ribulosylformimino)-5-amino-1-(5''-phospho-D-ribosyl)-4-imidazolecarboxamide (R04640, EC 5.3.1.16). Catalysed by phosphoribosylformimino-5-aminoimidazole carboxamide ribotide isomerase: AWN88_19230.
5) N-(5'-Phospho-D-1'-ribulosylformimino)-5-amino-1-(5''-phospho-D-ribosyl)-4-imidazolecarboxamide <=> D-erythro-1-(Imidazol-4-yl)glycerol 3-phosphate. N-(5'-Phospho-D-1'-ribulosylformimino)-5-amino-1-(5''-phospho-D-ribosyl)-4-imidazolecarboxamide + L-Glutamine <=> D-erythro-1-(Imidazol-4-yl)glycerol 3-phosphate + 1-(5'-Phosphoribosyl)-5-amino-4-imidazolecarboxamide + L-Glutamate (R04558, EC 4.3.2.10). Catalysed by imidazole glycerol-phosphate synthase subunit HisF: AWN88_19225; imidazole glycerol-phosphate synthase subunit HisH: AWN88_19235.
6) D-erythro-1-(Imidazol-4-yl)glycerol 3-phosphate <=> 3-(Imidazol-4-yl)-2-oxopropyl phosphate. D-erythro-1-(Imidazol-4-yl)glycerol 3-phosphate <=> 3-(Imidazol-4-yl)-2-oxopropyl phosphate + H2O (R03457, EC 4.2.1.19). Catalysed by imidazoleglycerol-phosphate dehydratase: AWN88_19245.
7) 3-(Imidazol-4-yl)-2-oxopropyl phosphate <=> L-Histidinol phosphate. L-Histidinol phosphate + 2-Oxoglutarate <=> 3-(Imidazol-4-yl)-2-oxopropyl phosphate + L-Glutamate (R03243, EC 2.6.1.9). Catalysed by histidinol-phosphate aminotransferase: AWN88_08405, AWN88_24665.
8) L-Histidinol phosphate <=> L-Histidinol. L-Histidinol phosphate + H2O <=> L-Histidinol + Orthophosphate (R03013, EC 3.1.3.15). Catalysed by histidinol-phosphatase: AWN88_01670, AWN88_06440, AWN88_11220.
9) L-Histidinol <=> L-Histidinal. L-Histidinol + NAD+ <=> L-Histidinal + NADH + H+ (R03012, EC 1.1.1.23). Catalysed by histidinol dehydrogenase: AWN88_22050.
10) L-Histidinal <=> L-Histidine. L-Histidinal + H2O + NAD+ <=> L-Histidine + NADH + H+ (R01163, EC 1.1.1.23). Catalysed by histidinol dehydrogenase: AWN88_22050.

[Shikimate pathway, phosphoenolpyruvate + erythrose-4P => chorismate (module M00022, complete in this genome)]
1) Phosphoenolpyruvate + D-Erythrose 4-phosphate <=> 2-Dehydro-3-deoxy-D-arabino-heptonate 7-phosphate. Phosphoenolpyruvate + D-Erythrose 4-phosphate + H2O <=> 2-Dehydro-3-deoxy-D-arabino-heptonate 7-phosphate + Orthophosphate (R01826, EC 2.5.1.54). Catalysed by 3-deoxy-7-phosphoheptulonate synthase: AWN88_13065.
2) 2-Dehydro-3-deoxy-D-arabino-heptonate 7-phosphate <=> 3-Dehydroquinate. 2-Dehydro-3-deoxy-D-arabino-heptonate 7-phosphate <=> 3-Dehydroquinate + Orthophosphate (R03083, EC 4.2.3.4). Catalysed by 3-dehydroquinate synthase: AWN88_08340.
3) 3-Dehydroquinate <=> 3-Dehydroshikimate. 3-Dehydroquinate <=> 3-Dehydroshikimate + H2O (R03084, EC 4.2.1.10). Catalysed by 3-dehydroquinate dehydratase II: AWN88_10315, AWN88_11975.
4) 3-Dehydroshikimate <=> Shikimate. Shikimate + NADP+ <=> 3-Dehydroshikimate + NADPH + H+ (R02413, EC 1.1.1.25). Catalysed by shikimate dehydrogenase: AWN88_19045.
5) Shikimate <=> Shikimate 3-phosphate. ATP + Shikimate <=> ADP + Shikimate 3-phosphate (R02412, EC 2.7.1.71). Catalysed by shikimate kinase: AWN88_08335.
6) Shikimate 3-phosphate <=> 5-O-(1-Carboxyvinyl)-3-phosphoshikimate. Phosphoenolpyruvate + Shikimate 3-phosphate <=> Orthophosphate + 5-O-(1-Carboxyvinyl)-3-phosphoshikimate (R03460, EC 2.5.1.19). Catalysed by 3-phosphoshikimate 1-carboxyvinyltransferase: AWN88_22830.
7) 5-O-(1-Carboxyvinyl)-3-phosphoshikimate <=> Chorismate. 5-O-(1-Carboxyvinyl)-3-phosphoshikimate <=> Chorismate + Orthophosphate (R01714, EC 4.2.3.5). Catalysed by chorismate synthase: AWN88_23410.

[Tryptophan biosynthesis, chorismate => tryptophan (module M00023, complete in this genome)]
1) Chorismate <=> Anthranilate. Chorismate + Ammonia <=> Anthranilate + Pyruvate + H2O (R00985, EC 4.1.3.27). Catalysed by anthranilate synthase: AWN88_16390. Alternatively: Chorismate + L-Glutamine <=> Anthranilate + Pyruvate + L-Glutamate (R00986, EC 4.1.3.27). Catalysed by anthranilate synthase: AWN88_16390.
2) Anthranilate <=> N-(5-Phospho-D-ribosyl)anthranilate. N-(5-Phospho-D-ribosyl)anthranilate + Diphosphate <=> Anthranilate + 5-Phospho-alpha-D-ribose 1-diphosphate (R01073, EC 2.4.2.18). Catalysed by anthranilate phosphoribosyltransferase: AWN88_13395.
3) N-(5-Phospho-D-ribosyl)anthranilate <=> 1-(2-Carboxyphenylamino)-1-deoxy-D-ribulose 5-phosphate (R03509, EC 5.3.1.24). Catalysed by phosphoribosylanthranilate isomerase: AWN88_19115.
4) 1-(2-Carboxyphenylamino)-1-deoxy-D-ribulose 5-phosphate <=> Indoleglycerol phosphate. 1-(2-Carboxyphenylamino)-1-deoxy-D-ribulose 5-phosphate <=> Indoleglycerol phosphate + CO2 + H2O (R03508, EC 4.1.1.48). Catalysed by indole-3-glycerol phosphate synthase: AWN88_13400.
5) Indoleglycerol phosphate <=> L-Tryptophan. L-Serine + Indoleglycerol phosphate <=> L-Tryptophan + D-Glyceraldehyde 3-phosphate + H2O (R02722, EC 4.2.1.20). Catalysed by tryptophan synthase alpha chain: trpA (AWN88_19125); tryptophan synthase beta chain: AWN88_19120.

[Glyoxylate cycle (module M00012, complete in this genome)]
1) Acetyl-CoA + Oxaloacetate <=> Citrate. Citrate + CoA <=> Acetyl-CoA + H2O + Oxaloacetate (R00351, EC 2.3.3.1). Catalysed by citrate synthase: gltA (AWN88_12245).
2) Citrate <=> cis-Aconitate. Citrate <=> cis-Aconitate + H2O (R01325, EC 4.2.1.3). Catalysed by aconitate hydratase: AWN88_18305; aconitate hydratase 2 / 2-methylisocitrate dehydratase: AWN88_11060.
3) cis-Aconitate <=> Isocitrate. Isocitrate <=> cis-Aconitate + H2O (R01900, EC 4.2.1.3). Catalysed by aconitate hydratase: AWN88_18305; aconitate hydratase 2 / 2-methylisocitrate dehydratase: AWN88_11060.
4) Isocitrate <=> Glyoxylate. Isocitrate <=> Succinate + Glyoxylate (R00479, EC 4.1.3.1). Catalysed by isocitrate/methylisocitrate lyase: AWN88_22395.
5) Acetyl-CoA + Glyoxylate <=> (S)-Malate. (S)-Malate + CoA <=> Acetyl-CoA + H2O + Glyoxylate (R00472, EC 2.3.3.9). Catalysed by malate synthase: AWN88_19265.
6) (S)-Malate <=> Oxaloacetate. (S)-Malate + NAD+ <=> Oxaloacetate + NADH + H+ (R00342, EC 1.1.1.37). Catalysed by malate dehydrogenase: AWN88_18075.

[Threonine biosynthesis, aspartate => homoserine => threonine (module M00018, complete in this genome)]
1) L-Aspartate <=> 4-Phospho-L-aspartate. ATP + L-Aspartate <=> ADP + 4-Phospho-L-aspartate (R00480, EC 2.7.2.4). Catalysed by aspartate kinase: AWN88_05010.
2) 4-Phospho-L-aspartate <=> L-Aspartate 4-semialdehyde. L-Aspartate 4-semialdehyde + Orthophosphate + NADP+ <=> 4-Phospho-L-aspartate + NADPH + H+ (R02291, EC 1.2.1.11). Catalysed by aspartate-semialdehyde dehydrogenase: AWN88_17330.
3) L-Aspartate 4-semialdehyde <=> L-Homoserine. L-Homoserine + NAD+ <=> L-Aspartate 4-semialdehyde + NADH + H+ (R01773, EC 1.1.1.3). Catalysed by homoserine dehydrogenase: AWN88_12965. Alternatively: L-Homoserine + NADP+ <=> L-Aspartate 4-semialdehyde + NADPH + H+ (R01775, EC 1.1.1.3). Catalysed by homoserine dehydrogenase: AWN88_12965.
4) L-Homoserine <=> O-Phospho-L-homoserine. ATP + L-Homoserine <=> ADP + O-Phospho-L-homoserine (R01771, EC 2.7.1.39). Catalysed by homoserine kinase type II: AWN88_23515.
5) O-Phospho-L-homoserine <=> L-Threonine. O-Phospho-L-homoserine + H2O <=> L-Threonine + Orthophosphate (R01466, EC 4.2.3.1). Catalysed by threonine synthase: AWN88_23570.

[Leucine biosynthesis, 2-oxoisovalerate => 2-oxoisocaproate (module M00432, complete in this genome)]
1) 3-Methyl-2-oxobutanoic acid + Acetyl-CoA <=> alpha-Isopropylmalate. alpha-Isopropylmalate + CoA <=> Acetyl-CoA + 3-Methyl-2-oxobutanoic acid + H2O (R01213, EC 2.3.3.13). Catalysed by 2-isopropylmalate synthase: AWN88_07480, AWN88_16255.
2) alpha-Isopropylmalate <=> (2R,3S)-3-Isopropylmalate. alpha-Isopropylmalate <=> 2-Isopropylmaleate + H2O (R03968, EC 4.2.1.33). Catalysed by 3-isopropylmalate/(R)-2-methylmalate dehydratase large subunit: AWN88_18420; 3-isopropylmalate/(R)-2-methylmalate dehydratase small subunit: AWN88_18810. Then: (2R,3S)-3-Isopropylmalate <=> 2-Isopropylmaleate + H2O (R04001, EC 4.2.1.33). Catalysed by 3-isopropylmalate/(R)-2-methylmalate dehydratase large subunit: AWN88_18420; 3-isopropylmalate/(R)-2-methylmalate dehydratase small subunit: AWN88_18810.
3) (2R,3S)-3-Isopropylmalate => 4-Methyl-2-oxopentanoate. (2R,3S)-3-Isopropylmalate + NAD+ <=> (2S)-2-Isopropyl-3-oxosuccinate + NADH + H+ (R04426, EC 1.1.1.85). Catalysed by 3-isopropylmalate dehydrogenase: AWN88_18815. Then: 4-Methyl-2-oxopentanoate + CO2 <=> (2S)-2-Isopropyl-3-oxosuccinate (R01652). Non-enzymatic.

[dTDP-L-Rha biosynthesis, Glc-1P => dTDP-L-Rha (module M00793, complete in this genome)]
1) D-Glucose 1-phosphate <=> dTDP-glucose. dTTP + D-Glucose 1-phosphate <=> Diphosphate + dTDP-glucose (R02328, EC 2.7.7.24). Catalysed by glucose-1-phosphate thymidylyltransferase: AWN88_02710.
2) dTDP-glucose <=> dTDP-4-oxo-6-deoxy-D-glucose. dTDP-glucose <=> dTDP-4-oxo-6-deoxy-D-glucose + H2O (R06513, EC 4.2.1.46). Catalysed by dTDP-glucose 4,6-dehydratase: AWN88_02700.
3) dTDP-4-oxo-6-deoxy-D-glucose <=> dTDP-4-dehydro-beta-L-rhamnose (R06514, EC 5.1.3.13). Catalysed by dTDP-4-dehydrorhamnose 3,5-epimerase: AWN88_02695.
4) dTDP-4-dehydro-beta-L-rhamnose <=> dTDP-L-rhamnose. dTDP-L-rhamnose + NADP+ <=> dTDP-4-dehydro-beta-L-rhamnose + NADPH + H+ (R02777, EC 1.1.1.133). Catalysed by dTDP-4-dehydrorhamnose reductase: AWN88_02705.

[Cysteine biosynthesis, serine => cysteine (module M00021, complete in this genome)]
1) L-Serine <=> O-Acetyl-L-serine. L-Serine + Acetyl-CoA <=> O-Acetyl-L-serine + CoA (R00586, EC 2.3.1.30). Catalysed by serine O-acetyltransferase: AWN88_12900.
2) O-Acetyl-L-serine + Hydrogen sulfide <=> L-Cysteine. O-Acetyl-L-serine + Hydrogen sulfide <=> L-Cysteine + Acetate (R00897, EC 2.5.1.47). Catalysed by cysteine synthase: AWN88_09660, AWN88_11445, AWN88_21110.

[Riboflavin biosynthesis, plants and bacteria, GTP => riboflavin/FMN/FAD (module M00125, partly present)]
1) GTP <=> 2,5-Diamino-6-(5-phospho-D-ribosylamino)pyrimidin-4(3H)-one. GTP + 4 H2O <=> Formate + 2,5-Diamino-6-(5-phospho-D-ribosylamino)pyrimidin-4(3H)-one + 2 Orthophosphate (R00425, EC 3.5.4.25). Catalysed by 3,4-dihydroxy 2-butanone 4-phosphate synthase / GTP cyclohydrolase II: AWN88_23405.
2) 2,5-Diamino-6-(5-phospho-D-ribosylamino)pyrimidin-4(3H)-one <=> 5-Amino-6-(5'-phosphoribosylamino)uracil. 2,5-Diamino-6-(5-phospho-D-ribosylamino)pyrimidin-4(3H)-one + H2O <=> 5-Amino-6-(5'-phosphoribosylamino)uracil + Ammonia (R03459, EC 3.5.4.26). Catalysed by diaminohydroxyphosphoribosylaminopyrimidine deaminase / 5-amino-6-(5-phosphoribosylamino)uracil reductase: AWN88_25420.
3) 5-Amino-6-(5'-phosphoribosylamino)uracil <=> 5-Amino-6-(5'-phospho-D-ribitylamino)uracil. 5-Amino-6-(5'-phospho-D-ribitylamino)uracil + NADP+ <=> 5-Amino-6-(5'-phosphoribosylamino)uracil + NADPH + H+ (R03458, EC 1.1.1.193). Catalysed by diaminohydroxyphosphoribosylaminopyrimidine deaminase / 5-amino-6-(5-phosphoribosylamino)uracil reductase: AWN88_25420.
4) 5-Amino-6-(5'-phospho-D-ribitylamino)uracil <=> 5-Amino-6-(1-D-ribitylamino)uracil. Reaction R07280. No gene is listed for this step.
5) New starting compound: D-Ribulose 5-phosphate <=> L-3,4-Dihydroxybutan-2-one 4-phosphate. D-Ribulose 5-phosphate <=> L-3,4-Dihydroxybutan-2-one 4-phosphate + Formate (R07281, EC 4.1.99.12). Catalysed by 3,4-dihydroxy 2-butanone 4-phosphate synthase: AWN88_00265, AWN88_14685; 3,4-dihydroxy 2-butanone 4-phosphate synthase / GTP cyclohydrolase II: AWN88_23405.
6) 5-Amino-6-(1-D-ribitylamino)uracil + L-3,4-Dihydroxybutan-2-one 4-phosphate <=> 6,7-Dimethyl-8-(D-ribityl)lumazine. 5-Amino-6-(1-D-ribitylamino)uracil + L-3,4-Dihydroxybutan-2-one 4-phosphate <=> 6,7-Dimethyl-8-(D-ribityl)lumazine + 2 H2O + Orthophosphate (R04457, EC 2.5.1.78). Catalysed by 6,7-dimethyl-8-ribityllumazine synthase: AWN88_25435.
7) 6,7-Dimethyl-8-(D-ribityl)lumazine <=> Riboflavin. 2 6,7-Dimethyl-8-(D-ribityl)lumazine <=> Riboflavin + 5-Amino-6-(1-D-ribitylamino)uracil (R00066, EC 2.5.1.9). Catalysed by riboflavin synthase: AWN88_25425.
8) Riboflavin <=> FMN. ATP + Riboflavin <=> ADP + FMN (R00549, EC 2.7.1.26). Catalysed by riboflavin kinase / FMN adenylyltransferase: AWN88_23070.
9) FMN <=> FAD. ATP + FMN <=> Diphosphate + FAD (R00161, EC 2.7.7.2). Catalysed by riboflavin kinase / FMN adenylyltransferase: AWN88_23070.

[Heme biosynthesis, plants and bacteria, glutamate => heme (module M00121, partly present)]
1) L-Glutamate <=> L-Glutamyl-tRNA(Glu). tRNA(Glu) + L-Glutamate + ATP <=> L-Glutamyl-tRNA(Glu) + Diphosphate + AMP (R05578, EC 6.1.1.17). Catalysed by glutamyl-tRNA synthetase: AWN88_10035.
2) L-Glutamyl-tRNA(Glu) <=> (S)-4-Amino-5-oxopentanoate. Reaction R04109. No gene is listed for this step.
3) (S)-4-Amino-5-oxopentanoate <=> 5-Aminolevulinate. Reaction R02272. No gene is listed for this step.
4) 5-Aminolevulinate <=> Porphobilinogen. 2 5-Aminolevulinate <=> Porphobilinogen + 2 H2O (R00036, EC 4.2.1.24). Catalysed by porphobilinogen synthase: AWN88_25385.
5) Porphobilinogen <=> Hydroxymethylbilane. 4 Porphobilinogen + H2O <=> Hydroxymethylbilane + 4 Ammonia (R00084, EC 2.5.1.61). Catalysed by hydroxymethylbilane synthase: AWN88_18135.
6) Hydroxymethylbilane <=> Uroporphyrinogen III. Hydroxymethylbilane <=> Uroporphyrinogen III + H2O (R03165, EC 4.2.1.75). Catalysed by uroporphyrinogen-III synthase: AWN88_18140.
7) Uroporphyrinogen III <=> Coproporphyrinogen III. Uroporphyrinogen III <=> Coproporphyrinogen III + 4 CO2 (R03197, EC 4.1.1.37). Catalysed by uroporphyrinogen decarboxylase: AWN88_19030.
8) Coproporphyrinogen III <=> Protoporphyrinogen IX. Coproporphyrinogen III + Oxygen <=> Protoporphyrinogen IX + 2 CO2 + 2 H2O (R03220, EC 1.3.3.3). Catalysed by coproporphyrinogen III oxidase: AWN88_16165. Alternatively: Coproporphyrinogen III + 2 S-Adenosyl-L-methionine <=> Protoporphyrinogen IX + 2 CO2 + 2 L-Methionine + 2 5'-Deoxyadenosine (R06895, EC 1.3.98.3). Catalysed by oxygen-independent coproporphyrinogen III oxidase: AWN88_13020.
9) Protoporphyrinogen IX => Protoporphyrin. Protoporphyrinogen IX + 3 Acceptor <=> Protoporphyrin + 3 Reduced acceptor (R12605, EC 1.3.99.-). Catalysed by protoporphyrinogen IX oxidase: AWN88_07360, AWN88_19025, AWN88_19840.
10) Protoporphyrin <=> Heme. Protoporphyrin + Fe2+ <=> Heme + 2 H+ (R00310, EC 4.98.1.1). Catalysed by protoporphyrin/coproporphyrin ferrochelatase: hemH (AWN88_07890).

[C5 isoprenoid biosynthesis, non-mevalonate pathway (module M00096, partly present)]
1) D-Glyceraldehyde 3-phosphate + Pyruvate <=> 1-Deoxy-D-xylulose 5-phosphate. Pyruvate + D-Glyceraldehyde 3-phosphate <=> 1-Deoxy-D-xylulose 5-phosphate + CO2 (R05636, EC 2.2.1.7). Catalysed by 1-deoxy-D-xylulose-5-phosphate synthase: AWN88_23365.
2) 1-Deoxy-D-xylulose 5-phosphate <=> 2-C-Methyl-D-erythritol 4-phosphate. 2-C-Methyl-D-erythritol 4-phosphate + NADP+ <=> 1-Deoxy-D-xylulose 5-phosphate + NADPH + H+ (R05688, EC 1.1.1.267). Catalysed by 1-deoxy-D-xylulose-5-phosphate reductoisomerase: AWN88_17945.
3) 2-C-Methyl-D-erythritol 4-phosphate <=> 4-(Cytidine 5'-diphospho)-2-C-methyl-D-erythritol. 2-C-Methyl-D-erythritol 4-phosphate + CTP <=> 4-(Cytidine 5'-diphospho)-2-C-methyl-D-erythritol + Diphosphate (R05633, EC 2.7.7.60). Catalysed by 2-C-methyl-D-erythritol 4-phosphate cytidylyltransferase / 2-C-methyl-D-erythritol 2,4-cyclodiphosphate synthase: ispDF (AWN88_12360).
4) 4-(Cytidine 5'-diphospho)-2-C-methyl-D-erythritol <=> 2-Phospho-4-(cytidine 5'-diphospho)-2-C-methyl-D-erythritol. 4-(Cytidine 5'-diphospho)-2-C-methyl-D-erythritol + ATP <=> 2-Phospho-4-(cytidine 5'-diphospho)-2-C-methyl-D-erythritol + ADP (R05634, EC 2.7.1.148). Catalysed by 4-diphosphocytidyl-2-C-methyl-D-erythritol kinase: AWN88_22775.
5) 2-Phospho-4-(cytidine 5'-diphospho)-2-C-methyl-D-erythritol <=> 2-C-Methyl-D-erythritol 2,4-cyclodiphosphate. 2-Phospho-4-(cytidine 5'-diphospho)-2-C-methyl-D-erythritol <=> 2-C-Methyl-D-erythritol 2,4-cyclodiphosphate + CMP (R05637, EC 4.6.1.12). Catalysed by 2-C-methyl-D-erythritol 4-phosphate cytidylyltransferase / 2-C-methyl-D-erythritol 2,4-cyclodiphosphate synthase: ispDF.
6) 2-C-Methyl-D-erythritol 2,4-cyclodiphosphate <=> 1-Hydroxy-2-methyl-2-butenyl 4-diphosphate. 2-C-Methyl-D-erythritol 2,4-cyclodiphosphate + 2 Reduced ferredoxin <=> 1-Hydroxy-2-methyl-2-butenyl 4-diphosphate + H2O + 2 Oxidized ferredoxin (R08689, EC 1.17.7.1). Catalysed by (E)-4-hydroxy-3-methylbut-2-enyl-diphosphate synthase: ispG (AWN88_18485). Alternatively: 1-Hydroxy-2-methyl-2-butenyl 4-diphosphate + H2O + Oxidized flavodoxin <=> 2-C-Methyl-D-erythritol 2,4-cyclodiphosphate + Reduced flavodoxin (R10859, EC 1.17.7.3). Catalysed by (E)-4-hydroxy-3-methylbut-2-enyl-diphosphate synthase: ispG.
7) 1-Hydroxy-2-methyl-2-butenyl 4-diphosphate <=> Isopentenyl diphosphate. 1-Hydroxy-2-methyl-2-butenyl 4-diphosphate + 2 Reduced ferredoxin + 2 H+ <=> Isopentenyl diphosphate + 2 Oxidized ferredoxin + H2O (R05884, EC 1.17.7.4). Catalysed by 4-hydroxy-3-methylbut-2-en-1-yl diphosphate reductase: AWN88_23510.
8) Isopentenyl diphosphate <=> Dimethylallyl diphosphate. Reaction R01123. No gene is listed for this step.

[Lysine biosynthesis, DAP aminotransferase pathway, aspartate => lysine (module M00527, partly present)]
1) L-Aspartate <=> 4-Phospho-L-aspartate. Reaction R00480 (AWN88_05010), as in step 1 of module M00018.
2) 4-Phospho-L-aspartate <=> L-Aspartate 4-semialdehyde. Reaction R02291 (AWN88_17330), as in step 2 of module M00018.
3) L-Aspartate 4-semialdehyde <=> (2S,4S)-4-Hydroxy-2,3,4,5-tetrahydrodipicolinate. L-Aspartate 4-semialdehyde + Pyruvate <=> (2S,4S)-4-Hydroxy-2,3,4,5-tetrahydrodipicolinate + H2O (R10147, EC 4.3.3.7). Catalysed by 4-hydroxy-tetrahydrodipicolinate synthase: AWN88_00485, AWN88_02160, AWN88_04230, AWN88_06270, AWN88_17385, AWN88_24110, AWN88_24715.
4) (2S,4S)-4-Hydroxy-2,3,4,5-tetrahydrodipicolinate <=> 2,3,4,5-Tetrahydrodipicolinate. 2,3,4,5-Tetrahydrodipicolinate + NAD+ + H2O <=> (2S,4S)-4-Hydroxy-2,3,4,5-tetrahydrodipicolinate + NADH + H+ (R04198, EC 1.17.1.8). Catalysed by 4-hydroxy-tetrahydrodipicolinate reductase: AWN88_20510. Alternatively: 2,3,4,5-Tetrahydrodipicolinate + NADP+ + H2O <=> (2S,4S)-4-Hydroxy-2,3,4,5-tetrahydrodipicolinate + NADPH + H+ (R04199, EC 1.17.1.8). Catalysed by 4-hydroxy-tetrahydrodipicolinate reductase: AWN88_20510.
5) 2,3,4,5-Tetrahydrodipicolinate <=> LL-2,6-Diaminoheptanedioate. Reaction R07613. No gene is listed for this step.
6) LL-2,6-Diaminoheptanedioate <=> meso-2,6-Diaminoheptanedioate (R02735, EC 5.1.1.7). Catalysed by diaminopimelate epimerase: AWN88_18360.
7) meso-2,6-Diaminoheptanedioate <=> L-Lysine. meso-2,6-Diaminoheptanedioate <=> L-Lysine + CO2 (R00451, EC 4.1.1.20). Catalysed by diaminopimelate decarboxylase: AWN88_08465, AWN88_13350.

[Ubiquinone biosynthesis, O2-independent, prokaryotes, chorismate (+ polyprenyl-PP) => ubiquinol (module M00989, partly present)]
1) Chorismate <=> 4-Hydroxybenzoate. Reaction R01302. No gene is listed for this step.
2) 4-Hydroxybenzoate + all-trans-Polyprenyl diphosphate <=> 4-Hydroxy-3-polyprenylbenzoate. all-trans-Polyprenyl diphosphate + 4-Hydroxybenzoate <=> 4-Hydroxy-3-polyprenylbenzoate + Diphosphate (R05000, EC 2.5.1.39). Catalysed by 4-hydroxybenzoate polyprenyltransferase: AWN88_22885.
3) 4-Hydroxy-3-polyprenylbenzoate <=> 2-Polyprenylphenol. 2-Polyprenylphenol + CO2 <=> 4-Hydroxy-3-polyprenylbenzoate (R04985, EC 4.1.1.98). Catalysed by 4-hydroxy-3-polyprenylbenzoate decarboxylase: AWN88_04605; flavin prenyltransferase: AWN88_04610.
4) 2-Polyprenylphenol <=> 2-Polyprenyl-6-hydroxyphenol. 2-Polyprenylphenol + Prephenate + Acceptor <=> 2-Polyprenyl-6-hydroxyphenol + Phenylpyruvate + CO2 + Reduced acceptor (R13439, EC 1.97.1.15). Catalysed by 2-(all-trans-polyprenyl)phenol 6-hydroxylase (prephenate) UbiU: AWN88_04590; 2-(all-trans-polyprenyl)phenol 6-hydroxylase (prephenate) UbiV: AWN88_04585.
5) 2-Polyprenyl-6-hydroxyphenol <=> 2-Polyprenyl-6-methoxyphenol. 2-Polyprenyl-6-hydroxyphenol + S-Adenosyl-L-methionine <=> 2-Polyprenyl-6-methoxyphenol + S-Adenosyl-L-homocysteine (R08769, EC 2.1.1.222). Catalysed by 2-polyprenyl-6-hydroxyphenyl methylase / 3-demethylubiquinone-9 3-methyltransferase: AWN88_08855.
6) 2-Polyprenyl-6-methoxyphenol <=> 2-Methoxy-6-all-trans-polyprenyl-1,4-benzoquinol. 2-Polyprenyl-6-methoxyphenol + Prephenate + Acceptor <=> 2-Methoxy-6-all-trans-polyprenyl-1,4-benzoquinol + Phenylpyruvate + CO2 + Reduced acceptor (R13440, EC 1.97.1.15). Catalysed by 2-(all-trans-polyprenyl)phenol 6-hydroxylase (prephenate) UbiU: AWN88_04590; 2-(all-trans-polyprenyl)phenol 6-hydroxylase (prephenate) UbiV: AWN88_04585.
7) 2-Methoxy-6-all-trans-polyprenyl-1,4-benzoquinol <=> 5-Methoxy-2-methyl-3-(all-trans-polyprenyl)benzene-1,4-diol. S-Adenosyl-L-methionine + 2-Methoxy-6-all-trans-polyprenyl-1,4-benzoquinol <=> S-Adenosyl-L-homocysteine + 5-Methoxy-2-methyl-3-(all-trans-polyprenyl)benzene-1,4-diol (R09737, EC 2.1.1.201). Catalysed by demethylmenaquinone methyltransferase / 2-methoxy-6-polyprenyl-1,4-benzoquinol methylase: AWN88_21150.
8) 5-Methoxy-2-methyl-3-(all-trans-polyprenyl)benzene-1,4-diol <=> 3-Demethylubiquinol. 5-Methoxy-2-methyl-3-(all-trans-polyprenyl)benzene-1,4-diol + Prephenate + Acceptor <=> 3-Demethylubiquinol + Phenylpyruvate + CO2 + Reduced acceptor (R13441, EC 1.97.1.15). Catalysed by 2-(all-trans-polyprenyl)phenol 6-hydroxylase (prephenate) UbiU: AWN88_04590; 2-(all-trans-polyprenyl)phenol 6-hydroxylase (prephenate) UbiV: AWN88_04585.
9) 3-Demethylubiquinol <=> Ubiquinol. S-Adenosyl-L-methionine + 3-Demethylubiquinol <=> S-Adenosyl-L-homocysteine + Ubiquinol (R12657, EC 2.1.1.64). Catalysed by 2-polyprenyl-6-hydroxyphenyl methylase / 3-demethylubiquinone-9 3-methyltransferase: AWN88_08855.

[Siroheme biosynthesis, glutamyl-tRNA => siroheme (module M00846, partly present)]
1) L-Glutamyl-tRNA(Glu) <=> (S)-4-Amino-5-oxopentanoate. Reaction R04109. No gene is listed for this step.
2) (S)-4-Amino-5-oxopentanoate <=> 5-Aminolevulinate. Reaction R02272. No gene is listed for this step.
3) 5-Aminolevulinate <=> Porphobilinogen. Reaction R00036 (AWN88_25385), as in step 4 of module M00121.
4) Porphobilinogen <=> Hydroxymethylbilane. Reaction R00084 (AWN88_18135), as in step 5 of module M00121.
5) Hydroxymethylbilane <=> Uroporphyrinogen III. Reaction R03165 (AWN88_18140), as in step 6 of module M00121.
6) Uroporphyrinogen III <=> Precorrin 2. 2 S-Adenosyl-L-methionine + Uroporphyrinogen III <=> 2 S-Adenosyl-L-homocysteine + Precorrin 2 (R03194, EC 2.1.1.107). Catalysed by uroporphyrin-III C-methyltransferase / precorrin-2 dehydrogenase / sirohydrochlorin ferrochelatase: AWN88_06510, AWN88_12745; uroporphyrin-III C-methyltransferase: AWN88_18830.
